One subsystem of Published model iOG654, a genome-scale metabolic model of an organism that the file does not name: 1 reaction.
The model file names no subsystems; reactions are grouped by the subsystem or pathway that their identifiers have in BiGG, VMH, KEGG or MetaCyc, so a group may be only a fragment of its pathway.

1. (3S)-3-Hydroxyacyl-CoA:NAD+ oxidoreductase
   NAD+ + (Hydroxymethylphenyl)succinyl-CoA ⇌ NADH + H+ + Benzoylsuccinyl-CoA  (intracellular)

Subsystem: Toluene degradation